One subsystem of Lactobacillus delbrueckii subsp. jakobsenii ZN7a-9 = DSM 26046 (Tjmoutinho/Lactobacillus), a genome-scale metabolic model of Lactobacillus delbrueckii subsp. jakobsenii: 4 reactions and 2 genes.
The model file names no subsystems; reactions are grouped by the subsystem or pathway that their identifiers have in BiGG, VMH, KEGG or MetaCyc, so a group may be only a fragment of its pathway.

1. L-Isoleucine:2-oxoglutarate aminotransferase, EC 2.6.1.42
   2-Oxoglutarate + L-Isoleucine ⇌ L-Glutamate + 3MOP  (cytosol)
   Genes: 1217420_._6_._peg_._1484

2. L-Valine:2-oxoglutarate aminotransferase, EC 2.6.1.42, 2.6.1.6
   2-Oxoglutarate + L-Valine ⇌ L-Glutamate + 3-Methyl-2-oxobutanoate  (cytosol)
   Genes: 1217420_._6_._peg_._1484

3. L-Leucine:2-oxoglutarate aminotransferase, EC 2.6.1.42, 2.6.1.6, 2.6.1.67
   2-Oxoglutarate + L-Leucine ⇌ L-Glutamate + 4MOP  (cytosol)
   Genes: 1217420_._6_._peg_._1484

4. acetyl-CoA:propanoyl-CoA 2-C-acetyltransferase, EC 2.3.1.16, 2.3.1.9
   Acetyl-CoA + Propionyl-CoA ⇌ CoA + 2-Methylacetoacetyl-CoA  (cytosol)
   Genes: 1217420_._6_._peg_._1150

Genes: 1217420_._6_._peg_._1484, 1217420_._6_._peg_._1150

Subsystem: Valine, leucine and isoleucine degradation